# Phenylalanine metabolism - Thalassotalea sp. LPB0316
KEGG pathway thab00360
Organism: Thalassotalea sp. LPB0316 (Prokaryotes > Bacteria > other Gammaproteobacteria > Thalassotalea)
Derived from the reference map by orthology, which does not show that the pathway is active here.
Class: Metabolism > Amino acid metabolism

Reactions
- Phenylpyruvate <=> L-Phenylalanine. L-Phenylalanine + 2-Oxoglutarate <=> Phenylpyruvate + L-Glutamate (R00694, EC 2.6.1.1, 2.6.1.9). Catalysed by aspartate aminotransferase: LP316_02810; histidinol-phosphate aminotransferase: hisC (LP316_09750).
- Phenylpyruvate => 2-Hydroxyphenylacetate. Phenylpyruvate + Oxygen <=> 2-Hydroxyphenylacetate + CO2 (R01372, EC 1.13.11.27). Catalysed by 4-hydroxyphenylpyruvate dioxygenase: hppD (LP316_08825).
- L-Phenylalanine => 2-Phenylacetamide. L-Phenylalanine + Oxygen <=> 2-Phenylacetamide + CO2 (R00698, EC 1.11.1.21). Catalysed by catalase-peroxidase: katG (LP316_05235), katG (LP316_07890).
- L-Phenylalanine => L-Tyrosine. Tetrahydrobiopterin + L-Phenylalanine + Oxygen <=> Dihydrobiopterin + L-Tyrosine + H2O (R01795, EC 1.14.16.1). Catalysed by phenylalanine-4-hydroxylase: LP316_07615.
